SRR9274702.asm1 (Gibbons-Lab/2021_microbiome_course_data): Arginine and proline metabolism
Organism: an organism or community that the file does not name
33 reactions and 21 genes.
The model file names no subsystems; reactions are grouped by the subsystem or pathway that their identifiers have in BiGG, VMH, KEGG or MetaCyc, so a group may be only a fragment of its pathway.

- N2-Acetyl-L-ornithine + H2O → Acetate + Ornithine in the cytosol. Acetylornithine deacetylase (EC 3.5.1.14, 3.5.1.16), encoded by k141_53_94. Rhea 15941, 15942; KEGG R00669; MetaNetX MNXR95377.
- Carbamoyl phosphate + Ornithine ⇌ L-Citrulline + H+ + Phosphate in the cytosol. Ornithine carbamoyltransferase (EC 2.1.3.3), encoded by k141_53_97. Rhea 19513, 19514; KEGG R01398; MetaNetX MNXR102137.
- L-Aspartate + ATP + L-Citrulline → AMP + N(omega)-(L-Arginino)succinate + H+ + Diphosphate in the cytosol. Argininosuccinate synthase (EC 6.3.4.5), encoded by k141_53_100 or k141_53_99. Rhea 10932, 10933; KEGG R01954; MetaNetX MNXR138060.
- N(omega)-(L-Arginino)succinate ⇌ L-Arginine + Fumarate in the cytosol. Argininosuccinate lyase (EC 4.3.2.1), encoded by k141_26_19 or k141_53_100 or k141_53_99. Rhea 24020, 24021; KEGG R01086; MetaNetX MNXR138059.
- L-Arginine + Pyruvate ⇌ 2-Oxoarginine + L-Alanine in the cytosol. L Arginine pyruvate transaminase (EC 2.6.1.84), encoded by k141_19_20. Rhea 13833, 13834; KEGG R08197; MetaNetX MNXR96038.
- 2-Oxoglutarate + Ornithine ⇌ L-Glutamate 5-semialdehyde + L-Glutamate in the cytosol. Ornithine transaminase (EC 2.6.1.13), encoded by k141_53_96. Rhea 25160, 25161; KEGG R00667; MetaNetX MNXR102220.
- L-Glutamate 5-semialdehyde → 1-Pyrroline-5-carboxylate + H2O + H+ in the cytosol. L-glutamate 5-semialdehyde dehydratase (spontaneous), spontaneous (no gene). Rhea 28234, 28235; KEGG R03314; MetaNetX MNXR99897.
- 1-Pyrroline-5-carboxylate + 2 H+ + NADPH → NADP+ + L-Proline in the cytosol. Pyrroline-5-carboxylate reductase (EC 1.5.1.2), encoded by k141_32_3. Rhea 14109, 14110; KEGG R01251; MetaNetX MNXR102302.
- 1-Pyrroline-5-carboxylate + 2 H+ + NADH → NAD+ + L-Proline in the cytosol. Pyrroline-5-carboxylate reductase(nadh) (EC 1.5.1.2, 1.5.99.8), encoded by k141_32_3. Rhea 14105, 14106; KEGG R01248; MetaNetX MNXR102303.
- Acetyl-CoA + L-Glutamate → N-Acetyl-L-glutamate + CoA + H+ in the cytosol. N-acetylglutamate synthase (EC 2.3.1.1), encoded by k141_16_56 or k141_53_94. Rhea 24292, 24293; KEGG R00259; MetaNetX MNXR95259.
- N-Acetyl-L-glutamate + ATP → N-Acetyl-L-glutamyl 5-phosphate + ADP in the cytosol. Acetylglutamate kinase (EC 2.7.2.8), encoded by k141_53_95. Rhea 14629, 14630; KEGG R02649; MetaNetX MNXR95256.
- N-Acetyl-L-glutamate 5-semialdehyde + NADP+ + Phosphate ⇌ N-Acetyl-L-glutamyl 5-phosphate + H+ + NADPH in the cytosol. N-acetyl-g-glutamyl-phosphate reductase (EC 1.2.1.38), encoded by k141_53_93. Rhea 21588, 21589; KEGG R03443; MetaNetX MNXR95530.
- N2-Acetyl-L-ornithine + 2-Oxoglutarate ⇌ N-Acetyl-L-glutamate 5-semialdehyde + L-Glutamate in the cytosol. Acetylornithine transaminase (EC 2.6.1.11), encoded by k141_53_96. Rhea 18049, 18050; KEGG R02283; MetaNetX MNXR95388.
- ATP + L-Glutamate → ADP + L-Glutamate 5-phosphate in the cytosol. Glutamate 5-kinase (EC 2.7.2.11), encoded by k141_53_125 or k141_9_39. Rhea 14877, 14878; KEGG R00239; MetaNetX MNXR100277.
- L-Glutamate 5-phosphate + H+ + NADPH → L-Glutamate 5-semialdehyde + NADP+ + Phosphate in the cytosol. Glutamate-5-semialdehyde dehydrogenase (EC 1.2.1.41), encoded by k141_53_125. Rhea 19541, 19542; KEGG R03313; MetaNetX MNXR99896.
- L-Glutamate 5-phosphate + H+ + NADH → L-Glutamate 5-semialdehyde + NAD+ + Phosphate in the cytosol. Glutamate 5 semialdehyde dehydrogenase (EC 1.2.1.41), encoded by k141_53_125. MetaNetX MNXR99898.
- S-Adenosyl-L-methionine + H+ → S-Adenosylmethioninamine + CO2 in the cytosol. Adenosylmethionine decarboxylase (EC 4.1.1.50), no gene assigned. Rhea 15981, 15982; KEGG R00178; MetaNetX MNXR95455.
- S-Adenosylmethioninamine + Putrescine → 5-Methylthioadenosine + H+ + Spermidine in the cytosol. Spermidine synthase (EC 2.5.1.16), no gene assigned. Rhea 12721, 12722; KEGG R01920; MetaNetX MNXR95860.
- 5-Methylthioadenosine + H2O → 5-Methylthio-D-ribose + Adenine in the cytosol. Methylthioadenosine nucleosidase (EC 3.2.2.16, 3.2.2.9), encoded by k141_70_34. Rhea 13617, 13618; KEGG R01401; MetaNetX MNXR101744.
- 5-Methylthio-D-ribose + ATP → 5-Methylthio-5-deoxy-D-ribose 1-phosphate + ADP + H+ in the cytosol. 5-methylthioribose kinase (EC 2.7.1.100), no gene assigned. Rhea 22312, 22313; KEGG R04143; MetaNetX MNXR101760.
- 5-Methylthio-5-deoxy-D-ribose 1-phosphate ⇌ 5-Methylthio-5-deoxy-D-ribulose 1-phosphate in the cytosol. 5-methylthioribose-1-phosphate isomerase (EC 5.3.1.23), no gene assigned. Rhea 19989, 19990; KEGG R04420; MetaNetX MNXR101759.
- 5-Methylthio-5-deoxy-D-ribulose 1-phosphate → 2,3-diketo-5-methylthio-1-phosphopentane + H2O in the cytosol. 5-Methylthio-5-deoxy-D-ribulose 1-phosphate dehydratase (EC 4.2.1.109), no gene assigned. Rhea 15549, 15550; KEGG R07392; MetaNetX MNXR125830.
- 2 ATP + L-Glutamine + H2O + Bicarbonate → 2 ADP + Carbamoyl phosphate + L-Glutamate + 2 H+ + Phosphate in the cytosol. Carbamoyl-phosphate synthase (glutamine-hydrolysing) (EC 6.3.5.5), encoded by k141_26_98 or k141_26_99 or k141_69_45 or (k141_26_98 and k141_26_99). Rhea 18633, 18634; KEGG R00575; MetaNetX MNXR96485.
- 2-Oxoglutarate + Putrescine → 4-Aminobutanal + L-Glutamate in the cytosol. Putrescine Transaminase (EC 2.6.1.29, 2.6.1.82), encoded by k141_19_14. Rhea 23816, 23817; KEGG R01155; MetaNetX MNXR103337.
- 4-Aminobutanal + H2O + NAD+ → 4-Aminobutanoate + 2 H+ + NADH in the cytosol. Aminobutyraldehyde dehydrogenase (EC 1.2.1.-, 1.2.1.19, 1.2.1.3), encoded by k141_53_31. Rhea 19105, 19106; KEGG R02549; MetaNetX MNXR95191.
- 4-Aminobutanoate + 2-Oxoglutarate → L-Glutamate + Succinic semialdehyde in the cytosol. 4-aminobutyrate transaminase (EC 2.6.1.19), encoded by k141_19_14 or k141_53_96. Rhea 23352, 23353; KEGG R01648; MetaNetX MNXR95186.
- H2O + NAD+ + Succinic semialdehyde → 2 H+ + NADH + Succinate in the cytosol. Succinate-semialdehyde dehydrogenase (NAD) (EC 1.2.1.16, 1.2.1.24), encoded by k141_47_154 or k141_53_31. Rhea 13217, 13218; KEGG R00713; MetaNetX MNXR104540.
- H2O + NADP+ + Succinic semialdehyde → 2 H+ + NADPH + Succinate in the cytosol. Succinate-semialdehyde dehydrogenase (NADP) (EC 1.2.1.16, 1.2.1.79), encoded by k141_47_154 or k141_53_31. Rhea 13213, 13214; KEGG R00714; MetaNetX MNXR104541.
- 2-Oxoglutarate + L erythro 4 Hydroxyglutamate → 4 Hydroxy 2 oxoglutarate + L-Glutamate in the cytosol. L erythro 4 Hydroxyglutamate2 oxoglutarate aminotransferase (EC 2.6.1.23), encoded by k141_9_40. MetaNetX MNXR97908.
- L 1 Pyrroline 3 hydroxy 5 carboxylate + 2 H+ + NADH → Trans 4 Hydroxy L proline + NAD+ in the cytosol. L hydroxyproline reductase  NAD (EC 1.5.1.12, 1.5.1.2), encoded by k141_32_3. KEGG R03291; MetaNetX MNXR100698.
- L 1 Pyrroline 3 hydroxy 5 carboxylate + 2 H+ + NADPH ⇌ Trans 4 Hydroxy L proline + NADP+ in the cytosol. L hydroxyproline reductase  NADP (EC 1.5.1.12, 1.5.1.2), encoded by k141_32_3. KEGG R03293; MetaNetX MNXR100699.
- Trans 4 Hydroxy L proline + NAD+ ⇌ L 1 Pyrroline 3 hydroxy 5 carboxylate + 2 H+ + NADH in the cytosol. Trans-4-Hydroxy-L-proline:NAD+ 5-oxidoreductase Arginine and proline metabolism EC:1.5.1.2 (EC 1.5.1.12), encoded by k141_32_3. KEGG R03291; MetaNetX MNXR100698.
- L 1 Pyrroline 3 hydroxy 5 carboxylate + 2 H2O + NAD+ → L erythro 4 Hydroxyglutamate + H+ + NADH in the cytosol. L-1-pyrroline-3-hydroxy-5-carboxylate dehydrogenase (EC 1.2.1.88, 1.5.1.12), no gene assigned. Rhea 31155, 31156; KEGG R04444; MetaNetX MNXR102616.